Nucleotide metabolism - Bacteroides finegoldii
KEGG pathway bfin01232
Organism: Bacteroides finegoldii (Prokaryotes > Bacteria > Bacteroidota > Bacteroides)
Projected from a reference pathway through KEGG orthologs, so not all of it need apply to this organism.
Only part of this genome's gene assignments is listed here.
Class: Pathway map

## Guanine ribonucleotide biosynthesis, IMP => GDP,GTP (module M00050, complete in this genome)
(1) IMP => Xanthosine 5'-phosphate. IMP + NAD+ + H2O <=> Xanthosine 5'-phosphate + NADH + H+ (R01130, EC 1.1.1.205). Catalysed by IMP dehydrogenase: guaB (BFINE_17740).
(2) Xanthosine 5'-phosphate => GMP. ATP + Xanthosine 5'-phosphate + Ammonia <=> AMP + Diphosphate + GMP (R01230, EC 6.3.5.2). Catalysed by GMP synthase (glutamine-hydrolysing): guaA2 (BFINE_01780), guaA1 (BFINE_24410). Alternatively: ATP + Xanthosine 5'-phosphate + L-Glutamine + H2O <=> AMP + Diphosphate + GMP + L-Glutamate (R01231, EC 6.3.5.2). Catalysed by GMP synthase (glutamine-hydrolysing): guaA2, guaA1.
(3) GMP <=> GDP. ATP + GMP <=> ADP + GDP (R00332, EC 2.7.4.8). Catalysed by guanylate kinase: gmk (BFINE_55510).
(4) GDP <=> GTP. ATP + GDP <=> ADP + GTP (R00330, EC 2.7.4.6). Catalysed by nucleoside-diphosphate kinase: ndk (BFINE_18420).

## Pyrimidine ribonucleotide biosynthesis, UMP => UDP/UTP,CDP/CTP (module M00052, complete in this genome)
(1) UMP <=> UDP. ATP + UMP <=> ADP + UDP (R00158, EC 2.7.4.22). Catalysed by uridylate kinase: pyrH (BFINE_00730).
(2) UDP <=> UTP. ATP + UDP <=> ADP + UTP (R00156, EC 2.7.4.6). Catalysed by nucleoside-diphosphate kinase: ndk.
(3) UTP => CTP. ATP + UTP + Ammonia <=> ADP + Orthophosphate + CTP (R00571, EC 6.3.4.2). Catalysed by CTP synthase: BFINE_32920. Alternatively: ATP + UTP + L-Glutamine + H2O <=> ADP + Orthophosphate + CTP + L-Glutamate (R00573, EC 6.3.4.2). Catalysed by CTP synthase: BFINE_32920.
(4) CTP <=> CDP. ATP + CDP <=> ADP + CTP (R00570, EC 2.7.4.6). Catalysed by nucleoside-diphosphate kinase: ndk.

## Adenine ribonucleotide biosynthesis, IMP => ADP,ATP (module M00049, complete in this genome)
(1) IMP => N6-(1,2-Dicarboxyethyl)-AMP. GTP + IMP + L-Aspartate <=> GDP + Orthophosphate + N6-(1,2-Dicarboxyethyl)-AMP (R01135, EC 6.3.4.4). Catalysed by adenylosuccinate synthase: BFINE_53920.
(2) N6-(1,2-Dicarboxyethyl)-AMP => AMP. Reaction R01083.
(3) AMP <=> ADP. ATP + AMP <=> 2 ADP (R00127, EC 2.7.4.3). Catalysed by adenylate kinase: adk (BFINE_26300).
(4) ADP <=> ATP. ATP + NDP <=> ADP + Nucleoside triphosphate (R00331, EC 2.7.4.6). Catalysed by nucleoside-diphosphate kinase: ndk.

## Deoxyribonucleotide biosynthesis, ADP/GDP/CDP/UDP => dATP/dGTP/dCTP/dUTP (module M00053, partly present)
(1) ADP => dADP. dADP + Thioredoxin disulfide + H2O <=> Thioredoxin + ADP (R02017, EC 1.17.4.1). Catalysed by ribonucleoside-diphosphate reductase alpha chain: BFINE_00040.
(2) dADP <=> dATP. ATP + dADP <=> ADP + dATP (R01137, EC 2.7.4.6). Catalysed by nucleoside-diphosphate kinase: ndk.
(3) New starting compound: GDP => dGDP. dGDP + Thioredoxin disulfide + H2O <=> GDP + Thioredoxin (R02019, EC 1.17.4.1). Catalysed by ribonucleoside-diphosphate reductase alpha chain: BFINE_00040.
(4) dGDP <=> dGTP. ATP + dGDP <=> ADP + dGTP (R01857, EC 2.7.4.6). Catalysed by nucleoside-diphosphate kinase: ndk.
(5) New starting compound: CDP => dCDP. dCDP + Thioredoxin disulfide + H2O <=> Thioredoxin + CDP (R02024, EC 1.17.4.1). Catalysed by ribonucleoside-diphosphate reductase alpha chain: BFINE_00040.
(6) dCDP <=> dCTP. ATP + dCDP <=> ADP + dCTP (R02326, EC 2.7.4.6). Catalysed by nucleoside-diphosphate kinase: ndk.
(7) New starting compound: UDP <=> dUDP. dUDP + Thioredoxin disulfide + H2O <=> Thioredoxin + UDP (R02018, EC 1.17.4.1). Catalysed by ribonucleoside-diphosphate reductase alpha chain: BFINE_00040.
(8) dUDP <=> dUTP. ATP + dUDP <=> ADP + dUTP (R02331, EC 2.7.4.6). Catalysed by nucleoside-diphosphate kinase: ndk.

## Pyrimidine deoxyribonucleotide biosynthesis, UDP => dTTP (module M00938, partly present)
(1) UDP <=> dUDP. Reaction R02018 (BFINE_00040), as in step 7 of module M00053.
(2) dUDP <=> dUTP. Reaction R02331 (ndk), as in step 8 of module M00053.
(3) dUTP => dUMP. dUTP + H2O <=> dUMP + Diphosphate (R02100, EC 3.6.1.23). Catalysed by dUTP diphosphatase: BFINE_05540.
(4) dUMP => dTMP. dUMP + 5,10-Methylenetetrahydrofolate <=> Dihydrofolate + dTMP (R02101, EC 2.1.1.45). Catalysed by thymidylate synthase: BFINE_56360, BFINE_56690, BFINE_56700.
(5) dTMP => dTDP. Reaction R02094.
(6) dTDP <=> dTTP. ATP + dTDP <=> ADP + dTTP (R02093, EC 2.7.4.6). Catalysed by nucleoside-diphosphate kinase: ndk.

## Adenine ribonucleotide degradation, AMP => Urate (module M00958, partly present)
(1) AMP => IMP. Reaction R00181.
(2) IMP => Inosine. IMP + H2O <=> Inosine + Orthophosphate (R01126, EC 3.1.3.5). Catalysed by 5'/3'-nucleotidase: surE (BFINE_19600).
(3) From the substrate of step 1: AMP => Adenosine. AMP + H2O <=> Adenosine + Orthophosphate (R00183, EC 3.1.3.5). Catalysed by 5'/3'-nucleotidase: surE.
(4) Adenosine => Inosine. Adenosine + H2O <=> Inosine + Ammonia (R01560, EC 3.5.4.4). Catalysed by purine-nucleoside/S-methyl-5'-thioadenosine phosphorylase / adenosine deaminase: BFINE_26320.
(5) Inosine <=> Hypoxanthine. Inosine + Orthophosphate <=> Hypoxanthine + alpha-D-Ribose 1-phosphate (R01863, EC 2.4.2.1). Catalysed by purine-nucleoside/S-methyl-5'-thioadenosine phosphorylase / adenosine deaminase: BFINE_26320.
(6) Hypoxanthine => Xanthine. Reaction R01768 or R01769.
(7) Xanthine => Urate. Reaction R02103 or R02107.

## Guanine ribonucleotide degradation, GMP => Urate (module M00959, partly present)
(1) GMP => Guanosine. GMP + H2O <=> Guanosine + Orthophosphate (R01227, EC 3.1.3.5). Catalysed by 5'/3'-nucleotidase: surE.
(2) Guanosine <=> Guanine. Guanosine + Orthophosphate <=> Guanine + alpha-D-Ribose 1-phosphate (R02147, EC 2.4.2.1). Catalysed by purine-nucleoside/S-methyl-5'-thioadenosine phosphorylase / adenosine deaminase: BFINE_26320.
(3) Guanine => Xanthine. Reaction R01676.
(4) Xanthine => Urate. Reaction R02103 or R02107.

## Further reactions
  Adenine <=> AMP. AMP + Diphosphate <=> Adenine + 5-Phospho-alpha-D-ribose 1-diphosphate (R00190, EC 2.4.2.7). Catalysed by adenine phosphoribosyltransferase: apt (BFINE_10680).
  Hypoxanthine => IMP. IMP + Diphosphate <=> Hypoxanthine + 5-Phospho-alpha-D-ribose 1-diphosphate (R01132, EC 2.4.2.8). Catalysed by hypoxanthine phosphoribosyltransferase: BFINE_26290.
  dGMP => Deoxyguanosine. dGMP + H2O <=> Deoxyguanosine + Orthophosphate (R01968, EC 3.1.3.5). Catalysed by 5'/3'-nucleotidase: surE.
  Guanine => GMP. GMP + Diphosphate <=> Guanine + 5-Phospho-alpha-D-ribose 1-diphosphate (R01229, EC 2.4.2.22, 2.4.2.8). Catalysed by hypoxanthine phosphoribosyltransferase: BFINE_26290; xanthine phosphoribosyltransferase: xpt (BFINE_42930).
  dGMP <=> dGDP. ATP + dGMP <=> ADP + dGDP (R02090, EC 2.7.4.8). Catalysed by guanylate kinase: gmk.
  Uracil => UMP. UMP + Diphosphate <=> Uracil + 5-Phospho-alpha-D-ribose 1-diphosphate (R00966, EC 2.4.2.9). Catalysed by uracil phosphoribosyltransferase: BFINE_15310.
  UMP => Uridine. UMP + H2O <=> Uridine + Orthophosphate (R00963, EC 3.1.3.5). Catalysed by 5'/3'-nucleotidase: surE.
  Uridine => UMP. ATP + Uridine <=> ADP + UMP (R00964, EC 2.7.1.48). Catalysed by uridine kinase: BFINE_16980, udk (BFINE_45690).
  Uridine => UMP. GTP + Uridine <=> GDP + UMP (R00968, EC 2.7.1.48). Catalysed by uridine kinase: BFINE_16980, udk.
  Uridine <=> Uracil. Uridine + Orthophosphate <=> Uracil + alpha-D-Ribose 1-phosphate (R01876, EC 2.4.2.3). Catalysed by uridine phosphorylase: BFINE_30150.
  CMP => Cytidine. CMP + H2O <=> Cytidine + Orthophosphate (R00511, EC 3.1.3.5). Catalysed by 5'/3'-nucleotidase: surE.
  Cytidine => CMP. ATP + Cytidine <=> ADP + CMP (R00513, EC 2.7.1.48). Catalysed by uridine kinase: BFINE_16980, udk.
  CMP <=> CDP. ATP + CMP <=> ADP + CDP (R00512, EC 2.7.4.25). Catalysed by CMP/dCMP kinase: cmk (BFINE_56830).
  Cytidine => CMP. GTP + Cytidine <=> GDP + CMP (R00517, EC 2.7.1.48). Catalysed by uridine kinase: BFINE_16980, udk.
  Cytidine => Uridine. Cytidine + H2O <=> Uridine + Ammonia (R01878, EC 3.5.4.5). Catalysed by cytidine deaminase: BFINE_28550.
  dCMP => dUMP. dCMP + H2O <=> dUMP + Ammonia (R01663, EC 3.5.4.12). Catalysed by dCMP deaminase: BFINE_24350.
  dUMP => Deoxyuridine. dUMP + H2O <=> Deoxyuridine + Orthophosphate (R02102, EC 3.1.3.5). Catalysed by 5'/3'-nucleotidase: surE.
  Deoxyuridine => dUMP. ATP + Deoxyuridine <=> ADP + dUMP (R02099, EC 2.7.1.21). Catalysed by thymidine kinase: tdk (BFINE_00970).
  dCMP => Deoxycytidine. dCMP + H2O <=> Deoxycytidine + Orthophosphate (R01664, EC 3.1.3.5). Catalysed by 5'/3'-nucleotidase: surE.
  dCMP <=> dCDP. ATP + dCMP <=> ADP + dCDP (R01665, EC 2.7.4.25). Catalysed by CMP/dCMP kinase: cmk.
  Deoxycytidine => Deoxyuridine. Deoxycytidine + H2O <=> Deoxyuridine + Ammonia (R02485, EC 3.5.4.5). Catalysed by cytidine deaminase: BFINE_28550.
  dTMP => Thymidine. dTMP + H2O <=> Thymidine + Orthophosphate (R01569, EC 3.1.3.5). Catalysed by 5'/3'-nucleotidase: surE.
  Thymidine => dTMP. ATP + Thymidine <=> ADP + dTMP (R01567, EC 2.7.1.21). Catalysed by thymidine kinase: tdk.
  dTTP => dTMP. dTTP + H2O <=> dTMP + Diphosphate (R11323, EC 3.6.1.-). Catalysed by nucleoside triphosphate pyrophosphatase: BFINE_52240.
  Adenosine <=> Adenine. Adenosine + Orthophosphate <=> Adenine + alpha-D-Ribose 1-phosphate (R01561, EC 2.4.2.1). Catalysed by purine-nucleoside/S-methyl-5'-thioadenosine phosphorylase / adenosine deaminase: BFINE_26320.
  Xanthine => Xanthosine 5'-phosphate. Xanthosine 5'-phosphate + Diphosphate <=> Xanthine + 5-Phospho-alpha-D-ribose 1-diphosphate (R02142, EC 2.4.2.22, 2.4.2.8). Catalysed by hypoxanthine phosphoribosyltransferase: BFINE_26290; xanthine phosphoribosyltransferase: xpt.
  Xanthosine 5'-phosphate => Xanthosine. Xanthosine 5'-phosphate + H2O <=> Xanthosine + Orthophosphate (R02719, EC 3.1.3.5). Catalysed by 5'/3'-nucleotidase: surE.
  ATP => dATP. ATP + Formate <=> dATP + CO2 + H2O (R11634, EC 1.1.98.6). Catalysed by ribonucleoside-triphosphate reductase (formate): BFINE_55340.
  GTP => dGTP. GTP + Formate <=> dGTP + CO2 + H2O (R11633, EC 1.1.98.6). Catalysed by ribonucleoside-triphosphate reductase (formate): BFINE_55340.
  UTP => UMP. UTP + H2O <=> UMP + Diphosphate (R00662, EC 3.6.1.-). Catalysed by nucleoside triphosphate pyrophosphatase: BFINE_52240.
  UTP => dUTP. UTP + Formate <=> dUTP + CO2 + H2O (R11635, EC 1.1.98.6). Catalysed by ribonucleoside-triphosphate reductase (formate): BFINE_55340.
  CTP => CMP. CTP + H2O <=> CMP + Diphosphate (R00515, EC 3.6.1.-). Catalysed by nucleoside triphosphate pyrophosphatase: BFINE_52240.
  CTP => dCTP. CTP + Formate <=> dCTP + CO2 + H2O (R11636, EC 1.1.98.6). Catalysed by ribonucleoside-triphosphate reductase (formate): BFINE_55340.
  dIDP <=> dITP. ATP + dIDP <=> ADP + dITP (R03530, EC 2.7.4.6). Catalysed by nucleoside-diphosphate kinase: ndk.
  2'-Deoxyinosine 5'-phosphate => Deoxyinosine. 2'-Deoxyinosine 5'-phosphate + H2O <=> Deoxyinosine + Orthophosphate (R12958, EC 3.1.3.5). Catalysed by 5'/3'-nucleotidase: surE.
  IDP <=> ITP. ATP + IDP <=> ADP + ITP (R00722, EC 2.7.4.6). Catalysed by nucleoside-diphosphate kinase: ndk.
  dAMP <=> dADP. ATP + dAMP <=> ADP + dADP (R01547, EC 2.7.4.3). Catalysed by adenylate kinase: adk.
  dAMP => Deoxyadenosine. dAMP + H2O <=> Deoxyadenosine + Orthophosphate (R02088, EC 3.1.3.5). Catalysed by 5'/3'-nucleotidase: surE.

## Modules complete in this genome
  Adenine ribonucleotide biosynthesis, IMP => ADP,ATP (M00049)
  Guanine ribonucleotide biosynthesis, IMP => GDP,GTP (M00050)
  Pyrimidine ribonucleotide biosynthesis, UMP => UDP/UTP,CDP/CTP (M00052)
